# Isoleucine Biosynthesis (SMP0404372, PW415866)

Organism: Escherichia coli IHE3034
Category: Metabolite Pathway / Metabolic
Propagated by homology from SMP0000838

## Description
Isoleucine biosynthesis begins with L-threonine from the threonine biosynthesis pathway. L-threonine interacts with threonine dehydratase biosynthetic releasing water, a hydrogen ion and (2Z)-2-aminobut-2-enoate. The latter is isomerized into a 2-iminobutanoate which interacts with water and a hydrogen ion spontaneously, resulting in the release of ammonium and 2-ketobutyric acid. 2-ketobutyric acid reacts with pyruvic acid and hydrogen ions through an acetohydroxybutanoate synthase / acetolactate synthase 2 resulting in carbon dioxide and (S)-2-Aceto-2-hydroxybutanoic acid. (S)-2-Aceto-2-hydroxybutanoic acid is reduced by an NADPH driven acetohydroxy acid isomeroreductase releasing NADP and acetohydroxy acid isomeroreductase. The latter compound is dehydrated by a dihydroxy acid dehydratase resulting in 3-methyl-2-oxovaleric acid. This compound reacts in a reversible reaction with L-glutamic acid through a Branched-chain-amino-acid aminotransferase resulting in oxoglutaric acid and L-isoleucine. L-isoleucine can also be transported into the cytoplasm through two different methods: a branched chain amino acid ABC transporter or a branched chain amino acid transporter BrnQy.

## References
PMID 2473940, PMID 3315862, PMID 3550695, PMID 3897211, PMID 1569580, PMID 2989782, PMID 2989781, PMID 7686882, PMID 6308579, PMID 1630901, PMID 9278503, PMID 3003115, PMID 1379743, PMID 7771772, PMID 392469